One subsystem of AGORA2 Enterococcus faecalis B3119, a genome-scale metabolic model of Enterococcus faecalis B3119, version 2.01: 11 reactions and 1 gene.

1. Cobinamide adenyltransferase, EC 2.5.1.17
   ATP + Cobinamide + H+ <=> Adenosyl cobinamide + triphosphate(5-)  (cytosol)

2. Adenosyl cobinamide kinase, EC 2.7.1.156
   Adenosyl cobinamide + ATP => Adenosyl cobinamide phosphate + ADP + H+  (cytosol)

3. Adenosyl cobinamide phosphate guanyltransferase, EC 2.7.1.156
   Adenosyl cobinamide phosphate + GTP + H+ => Adenosine-GDP-cobinamide + Diphosphate  (cytosol)

4. Adenosylcobalamin 5-phosphate synthase, EC 3.1.3.73
   Adenosine-GDP-cobinamide + N1-(alpha-D-ribosyl)-5,6-dimethylbenzimidazole => Adenosylcobalamin + GMP + H+  (cytosol)

5. Oxygen Independent coproporphyrinogen-III oxidase, EC 1.3.99.22
   2 S-Adenosyl-L-methionine + Coproporphyrinogen III => 2 CO2 + 2 5-Deoxyadenosine + 2 L-methionine + Protoporphyrinogen IX  (cytosol)

6. protoporphyrinogen oxidase (anaerobic), EC 1.3.3.4
   3 Fumarate + Protoporphyrinogen IX => Protoporphyrin + 3 Succinate  (cytosol)

7. cob(I)yrinic acid a,c-diamide adenosyltransferase, EC 2.5.1.17
   ATP + Cob(I)yrinate a,c diamide + H+ => Adenosyl cobyrinate diamide + triphosphate(5-)  (cytosol)
   Genes: 1157395.3.1653_31.peg

8. alpha-ribazole 5-phosphate phosphatase, EC 3.1.3.-
   N1-(5-Phospho-alpha-D-ribosyl)-5,6-dimethylbenzimidazole + H2O => phosphate + N1-(alpha-D-ribosyl)-5,6-dimethylbenzimidazole  (cytosol)

9. uroporphyrinogen methyltransferase, EC 2.1.1.107
   2 S-Adenosyl-L-methionine + Uroporphyrinogen III => 2 S-Adenosyl-L-homocysteine + dihydrosirohydrochlorin + H+  (cytosol)

10. sirohydrochlorin dehydrogenase (NAD), EC 1.3.1.76, 2.1.1.107
   dihydrosirohydrochlorin + NAD+ => H+ + NADH + sirohydrochlorin  (cytosol)

11. sirohydrochlorin ferrochelatase, EC 2.1.1.107, 1.3.1.76, 4.99.1.4
   Fe2+ + sirohydrochlorin => 3 H+ + Siroheme  (cytosol)

Subsystem: Vitamin B12 metabolism